Reactions with no subsystem in Saccharomyces cerevisiae S288C (part 84 of 120)
Subsystem of modelSCE_hLF (edkerk/pcSecYeastSpecies), a genome-scale metabolic model of Saccharomyces cerevisiae S288C. It holds 21266 reactions and 874 genes.

18263. r_YDR367W_peptide_translation
   890 H2O + 445 ATP + 445 GTP + 9 Ala-tRNA(Ala) + 5 Arg-tRNA(Arg) + 10 Asn-tRNA(Asn) + 8 Asp-tRNA(Asp) + 5 Cys-tRNA(Cys) + 9 Gln-tRNA(Gln) + 8 Glu-tRNA(Glu) + 10 Gly-tRNA(Gly) + 4 His-tRNA(His) + 19 Ile-tRNA(Ile) + 34 Leu-tRNA(Leu) + 13 Lys-tRNA(Lys) + 5 Met-tRNA(Met) + 16 Phe-tRNA(Phe) + 7 Pro-tRNA(Pro) + 17 Ser-tRNA(Ser) + 17 Thr-tRNA(Thr) + 6 Trp-tRNA(Trp) + 10 Tyr-tRNA(Tyr) + 10 Val-tRNA(Val) => 890 H+ + 890 phosphate + 445 ADP + 445 GDP + 9 tRNA(Ala) + 5 tRNA(Arg) + 10 tRNA(Asn) + 8 tRNA(Asp) + 5 tRNA(Cys) + 9 tRNA(Gln) + 8 tRNA(Glu) + 10 tRNA(Gly) + 4 tRNA(His) + 19 tRNA(Ile) + 34 tRNA(Leu) + 13 tRNA(Lys) + 5 tRNA(Met) + 16 tRNA(Phe) + 7 tRNA(Pro) + 17 tRNA(Ser) + 17 tRNA(Thr) + 6 tRNA(Trp) + 10 tRNA(Tyr) + 10 tRNA(Val) + YDR367W_peptide  (cytoplasm)

18264. r_YDR368W_peptide_translation
   1254 H2O + 627 ATP + 627 GTP + 22 Ala-tRNA(Ala) + 10 Arg-tRNA(Arg) + 18 Asn-tRNA(Asn) + 16 Asp-tRNA(Asp) + 2 Cys-tRNA(Cys) + 8 Gln-tRNA(Gln) + 21 Glu-tRNA(Glu) + 19 Gly-tRNA(Gly) + 6 His-tRNA(His) + 25 Ile-tRNA(Ile) + 29 Leu-tRNA(Leu) + 26 Lys-tRNA(Lys) + 6 Met-tRNA(Met) + 11 Phe-tRNA(Phe) + 18 Pro-tRNA(Pro) + 19 Ser-tRNA(Ser) + 19 Thr-tRNA(Thr) + 7 Trp-tRNA(Trp) + 7 Tyr-tRNA(Tyr) + 24 Val-tRNA(Val) => 1254 H+ + 1254 phosphate + 627 ADP + 627 GDP + 22 tRNA(Ala) + 10 tRNA(Arg) + 18 tRNA(Asn) + 16 tRNA(Asp) + 2 tRNA(Cys) + 8 tRNA(Gln) + 21 tRNA(Glu) + 19 tRNA(Gly) + 6 tRNA(His) + 25 tRNA(Ile) + 29 tRNA(Leu) + 26 tRNA(Lys) + 6 tRNA(Met) + 11 tRNA(Phe) + 18 tRNA(Pro) + 19 tRNA(Ser) + 19 tRNA(Thr) + 7 tRNA(Trp) + 7 tRNA(Tyr) + 24 tRNA(Val) + YDR368W_peptide  (cytoplasm)

18265. r_YDR371W_peptide_translation
   2050 H2O + 1025 ATP + 1025 GTP + 16 Ala-tRNA(Ala) + 18 Arg-tRNA(Arg) + 41 Asn-tRNA(Asn) + 30 Asp-tRNA(Asp) + 5 Cys-tRNA(Cys) + 13 Gln-tRNA(Gln) + 28 Glu-tRNA(Glu) + 35 Gly-tRNA(Gly) + 16 His-tRNA(His) + 40 Ile-tRNA(Ile) + 41 Leu-tRNA(Leu) + 43 Lys-tRNA(Lys) + 12 Met-tRNA(Met) + 33 Phe-tRNA(Phe) + 16 Pro-tRNA(Pro) + 47 Ser-tRNA(Ser) + 18 Thr-tRNA(Thr) + 9 Trp-tRNA(Trp) + 29 Tyr-tRNA(Tyr) + 22 Val-tRNA(Val) => 2050 H+ + 2050 phosphate + 1025 ADP + 1025 GDP + 16 tRNA(Ala) + 18 tRNA(Arg) + 41 tRNA(Asn) + 30 tRNA(Asp) + 5 tRNA(Cys) + 13 tRNA(Gln) + 28 tRNA(Glu) + 35 tRNA(Gly) + 16 tRNA(His) + 40 tRNA(Ile) + 41 tRNA(Leu) + 43 tRNA(Lys) + 12 tRNA(Met) + 33 tRNA(Phe) + 16 tRNA(Pro) + 47 tRNA(Ser) + 18 tRNA(Thr) + 9 tRNA(Trp) + 29 tRNA(Tyr) + 22 tRNA(Val) + YDR371W_peptide  (cytoplasm)

18266. r_YDR373W_peptide_translation
   766 H2O + 383 ATP + 383 GTP + 7 Ala-tRNA(Ala) + 7 Arg-tRNA(Arg) + 7 Asn-tRNA(Asn) + 17 Asp-tRNA(Asp) + 2 Cys-tRNA(Cys) + 5 Gln-tRNA(Gln) + 15 Glu-tRNA(Glu) + 12 Gly-tRNA(Gly) + 4 His-tRNA(His) + 11 Ile-tRNA(Ile) + 18 Leu-tRNA(Leu) + 15 Lys-tRNA(Lys) + 8 Met-tRNA(Met) + 16 Phe-tRNA(Phe) + 5 Pro-tRNA(Pro) + 12 Ser-tRNA(Ser) + 13 Thr-tRNA(Thr) + 2 Trp-tRNA(Trp) + 7 Tyr-tRNA(Tyr) + 8 Val-tRNA(Val) => 766 H+ + 766 phosphate + 383 ADP + 383 GDP + 7 tRNA(Ala) + 7 tRNA(Arg) + 7 tRNA(Asn) + 17 tRNA(Asp) + 2 tRNA(Cys) + 5 tRNA(Gln) + 15 tRNA(Glu) + 12 tRNA(Gly) + 4 tRNA(His) + 11 tRNA(Ile) + 18 tRNA(Leu) + 15 tRNA(Lys) + 8 tRNA(Met) + 16 tRNA(Phe) + 5 tRNA(Pro) + 12 tRNA(Ser) + 13 tRNA(Thr) + 2 tRNA(Trp) + 7 tRNA(Tyr) + 8 tRNA(Val) + YDR373W_peptide  (cytoplasm)

18267. r_YDR376W_peptide_translation
   1978 H2O + 989 ATP + 989 GTP + 18 Ala-tRNA(Ala) + 26 Arg-tRNA(Arg) + 30 Asn-tRNA(Asn) + 30 Asp-tRNA(Asp) + 5 Cys-tRNA(Cys) + 11 Gln-tRNA(Gln) + 32 Glu-tRNA(Glu) + 34 Gly-tRNA(Gly) + 10 His-tRNA(His) + 35 Ile-tRNA(Ile) + 45 Leu-tRNA(Leu) + 45 Lys-tRNA(Lys) + 7 Met-tRNA(Met) + 27 Phe-tRNA(Phe) + 22 Pro-tRNA(Pro) + 41 Ser-tRNA(Ser) + 23 Thr-tRNA(Thr) + 10 Trp-tRNA(Trp) + 14 Tyr-tRNA(Tyr) + 29 Val-tRNA(Val) => 1978 H+ + 1978 phosphate + 989 ADP + 989 GDP + 18 tRNA(Ala) + 26 tRNA(Arg) + 30 tRNA(Asn) + 30 tRNA(Asp) + 5 tRNA(Cys) + 11 tRNA(Gln) + 32 tRNA(Glu) + 34 tRNA(Gly) + 10 tRNA(His) + 35 tRNA(Ile) + 45 tRNA(Leu) + 45 tRNA(Lys) + 7 tRNA(Met) + 27 tRNA(Phe) + 22 tRNA(Pro) + 41 tRNA(Ser) + 23 tRNA(Thr) + 10 tRNA(Trp) + 14 tRNA(Tyr) + 29 tRNA(Val) + YDR376W_peptide  (cytoplasm)

18268. r_YDR377W_peptide_translation
   410 H2O + 205 ATP + 205 GTP + 13 Ala-tRNA(Ala) + 5 Arg-tRNA(Arg) + 5 Asn-tRNA(Asn) + 2 Asp-tRNA(Asp) + Gln-tRNA(Gln) + 3 Glu-tRNA(Glu) + 7 Gly-tRNA(Gly) + 6 His-tRNA(His) + 7 Ile-tRNA(Ile) + 6 Leu-tRNA(Leu) + 10 Lys-tRNA(Lys) + 3 Met-tRNA(Met) + 6 Phe-tRNA(Phe) + 7 Pro-tRNA(Pro) + 7 Ser-tRNA(Ser) + 2 Thr-tRNA(Thr) + Trp-tRNA(Trp) + 6 Tyr-tRNA(Tyr) + 5 Val-tRNA(Val) => 410 H+ + 410 phosphate + 205 ADP + 205 GDP + 13 tRNA(Ala) + 5 tRNA(Arg) + 5 tRNA(Asn) + 2 tRNA(Asp) + tRNA(Gln) + 3 tRNA(Glu) + 7 tRNA(Gly) + 6 tRNA(His) + 7 tRNA(Ile) + 6 tRNA(Leu) + 10 tRNA(Lys) + 3 tRNA(Met) + 6 tRNA(Phe) + 7 tRNA(Pro) + 7 tRNA(Ser) + 2 tRNA(Thr) + tRNA(Trp) + 6 tRNA(Tyr) + 5 tRNA(Val) + YDR377W_peptide  (cytoplasm)

18269. r_YDR380W_peptide_translation
   2546 H2O + 1273 ATP + 1273 GTP + 33 Ala-tRNA(Ala) + 21 Arg-tRNA(Arg) + 45 Asn-tRNA(Asn) + 35 Asp-tRNA(Asp) + 12 Cys-tRNA(Cys) + 24 Gln-tRNA(Gln) + 35 Glu-tRNA(Glu) + 42 Gly-tRNA(Gly) + 14 His-tRNA(His) + 47 Ile-tRNA(Ile) + 56 Leu-tRNA(Leu) + 42 Lys-tRNA(Lys) + 15 Met-tRNA(Met) + 30 Phe-tRNA(Phe) + 25 Pro-tRNA(Pro) + 49 Ser-tRNA(Ser) + 31 Thr-tRNA(Thr) + 6 Trp-tRNA(Trp) + 29 Tyr-tRNA(Tyr) + 45 Val-tRNA(Val) => 2546 H+ + 2546 phosphate + 1273 ADP + 1273 GDP + 33 tRNA(Ala) + 21 tRNA(Arg) + 45 tRNA(Asn) + 35 tRNA(Asp) + 12 tRNA(Cys) + 24 tRNA(Gln) + 35 tRNA(Glu) + 42 tRNA(Gly) + 14 tRNA(His) + 47 tRNA(Ile) + 56 tRNA(Leu) + 42 tRNA(Lys) + 15 tRNA(Met) + 30 tRNA(Phe) + 25 tRNA(Pro) + 49 tRNA(Ser) + 31 tRNA(Thr) + 6 tRNA(Trp) + 29 tRNA(Tyr) + 45 tRNA(Val) + YDR380W_peptide  (cytoplasm)

18270. r_YDR384C_peptide_translation
   1106 H2O + 553 ATP + 553 GTP + 16 Ala-tRNA(Ala) + 7 Arg-tRNA(Arg) + 16 Asn-tRNA(Asn) + 13 Asp-tRNA(Asp) + 9 Cys-tRNA(Cys) + 6 Gln-tRNA(Gln) + 7 Glu-tRNA(Glu) + 28 Gly-tRNA(Gly) + 2 His-tRNA(His) + 13 Ile-tRNA(Ile) + 38 Leu-tRNA(Leu) + 5 Lys-tRNA(Lys) + 9 Met-tRNA(Met) + 22 Phe-tRNA(Phe) + 10 Pro-tRNA(Pro) + 25 Ser-tRNA(Ser) + 21 Thr-tRNA(Thr) + 5 Trp-tRNA(Trp) + 11 Tyr-tRNA(Tyr) + 13 Val-tRNA(Val) => 1106 H+ + 1106 phosphate + 553 ADP + 553 GDP + 16 tRNA(Ala) + 7 tRNA(Arg) + 16 tRNA(Asn) + 13 tRNA(Asp) + 9 tRNA(Cys) + 6 tRNA(Gln) + 7 tRNA(Glu) + 28 tRNA(Gly) + 2 tRNA(His) + 13 tRNA(Ile) + 38 tRNA(Leu) + 5 tRNA(Lys) + 9 tRNA(Met) + 22 tRNA(Phe) + 10 tRNA(Pro) + 25 tRNA(Ser) + 21 tRNA(Thr) + 5 tRNA(Trp) + 11 tRNA(Tyr) + 13 tRNA(Val) + YDR384C_peptide  (cytoplasm)

18271. r_YDR387C_peptide_translation
   2226 H2O + 1113 ATP + 1113 GTP + 40 Ala-tRNA(Ala) + 27 Arg-tRNA(Arg) + 21 Asn-tRNA(Asn) + 20 Asp-tRNA(Asp) + 10 Cys-tRNA(Cys) + 11 Gln-tRNA(Gln) + 18 Glu-tRNA(Glu) + 32 Gly-tRNA(Gly) + 5 His-tRNA(His) + 53 Ile-tRNA(Ile) + 68 Leu-tRNA(Leu) + 15 Lys-tRNA(Lys) + 18 Met-tRNA(Met) + 35 Phe-tRNA(Phe) + 21 Pro-tRNA(Pro) + 59 Ser-tRNA(Ser) + 39 Thr-tRNA(Thr) + 6 Trp-tRNA(Trp) + 23 Tyr-tRNA(Tyr) + 35 Val-tRNA(Val) => 2226 H+ + 2226 phosphate + 1113 ADP + 1113 GDP + 40 tRNA(Ala) + 27 tRNA(Arg) + 21 tRNA(Asn) + 20 tRNA(Asp) + 10 tRNA(Cys) + 11 tRNA(Gln) + 18 tRNA(Glu) + 32 tRNA(Gly) + 5 tRNA(His) + 53 tRNA(Ile) + 68 tRNA(Leu) + 15 tRNA(Lys) + 18 tRNA(Met) + 35 tRNA(Phe) + 21 tRNA(Pro) + 59 tRNA(Ser) + 39 tRNA(Thr) + 6 tRNA(Trp) + 23 tRNA(Tyr) + 35 tRNA(Val) + YDR387C_peptide  (cytoplasm)

18272. r_YDR399W_peptide_translation
   890 H2O + 445 ATP + 445 GTP + 16 Ala-tRNA(Ala) + 8 Arg-tRNA(Arg) + 10 Asn-tRNA(Asn) + 16 Asp-tRNA(Asp) + 2 Cys-tRNA(Cys) + 10 Gln-tRNA(Gln) + 18 Glu-tRNA(Glu) + 11 Gly-tRNA(Gly) + 5 His-tRNA(His) + 19 Ile-tRNA(Ile) + 16 Leu-tRNA(Leu) + 20 Lys-tRNA(Lys) + 5 Met-tRNA(Met) + 9 Phe-tRNA(Phe) + 10 Pro-tRNA(Pro) + 10 Ser-tRNA(Ser) + 11 Thr-tRNA(Thr) + 3 Trp-tRNA(Trp) + 8 Tyr-tRNA(Tyr) + 15 Val-tRNA(Val) => 890 H+ + 890 phosphate + 445 ADP + 445 GDP + 16 tRNA(Ala) + 8 tRNA(Arg) + 10 tRNA(Asn) + 16 tRNA(Asp) + 2 tRNA(Cys) + 10 tRNA(Gln) + 18 tRNA(Glu) + 11 tRNA(Gly) + 5 tRNA(His) + 19 tRNA(Ile) + 16 tRNA(Leu) + 20 tRNA(Lys) + 5 tRNA(Met) + 9 tRNA(Phe) + 10 tRNA(Pro) + 10 tRNA(Ser) + 11 tRNA(Thr) + 3 tRNA(Trp) + 8 tRNA(Tyr) + 15 tRNA(Val) + YDR399W_peptide  (cytoplasm)

18273. r_YDR400W_peptide_translation
   1366 H2O + 683 ATP + 683 GTP + 26 Ala-tRNA(Ala) + 10 Arg-tRNA(Arg) + 21 Asn-tRNA(Asn) + 24 Asp-tRNA(Asp) + 7 Cys-tRNA(Cys) + 6 Gln-tRNA(Gln) + 18 Glu-tRNA(Glu) + 24 Gly-tRNA(Gly) + 8 His-tRNA(His) + 30 Ile-tRNA(Ile) + 29 Leu-tRNA(Leu) + 21 Lys-tRNA(Lys) + 9 Met-tRNA(Met) + 18 Phe-tRNA(Phe) + 22 Pro-tRNA(Pro) + 18 Ser-tRNA(Ser) + 17 Thr-tRNA(Thr) + 5 Trp-tRNA(Trp) + 14 Tyr-tRNA(Tyr) + 14 Val-tRNA(Val) => 1366 H+ + 1366 phosphate + 683 ADP + 683 GDP + 26 tRNA(Ala) + 10 tRNA(Arg) + 21 tRNA(Asn) + 24 tRNA(Asp) + 7 tRNA(Cys) + 6 tRNA(Gln) + 18 tRNA(Glu) + 24 tRNA(Gly) + 8 tRNA(His) + 30 tRNA(Ile) + 29 tRNA(Leu) + 21 tRNA(Lys) + 9 tRNA(Met) + 18 tRNA(Phe) + 22 tRNA(Pro) + 18 tRNA(Ser) + 17 tRNA(Thr) + 5 tRNA(Trp) + 14 tRNA(Tyr) + 14 tRNA(Val) + YDR400W_peptide  (cytoplasm)

18274. r_YDR402C_peptide_translation
   1962 H2O + 981 ATP + 981 GTP + 33 Ala-tRNA(Ala) + 23 Arg-tRNA(Arg) + 30 Asn-tRNA(Asn) + 22 Asp-tRNA(Asp) + 7 Cys-tRNA(Cys) + 14 Gln-tRNA(Gln) + 29 Glu-tRNA(Glu) + 24 Gly-tRNA(Gly) + 9 His-tRNA(His) + 36 Ile-tRNA(Ile) + 58 Leu-tRNA(Leu) + 36 Lys-tRNA(Lys) + 10 Met-tRNA(Met) + 33 Phe-tRNA(Phe) + 27 Pro-tRNA(Pro) + 22 Ser-tRNA(Ser) + 26 Thr-tRNA(Thr) + 8 Trp-tRNA(Trp) + 17 Tyr-tRNA(Tyr) + 26 Val-tRNA(Val) => 1962 H+ + 1962 phosphate + 981 ADP + 981 GDP + 33 tRNA(Ala) + 23 tRNA(Arg) + 30 tRNA(Asn) + 22 tRNA(Asp) + 7 tRNA(Cys) + 14 tRNA(Gln) + 29 tRNA(Glu) + 24 tRNA(Gly) + 9 tRNA(His) + 36 tRNA(Ile) + 58 tRNA(Leu) + 36 tRNA(Lys) + 10 tRNA(Met) + 33 tRNA(Phe) + 27 tRNA(Pro) + 22 tRNA(Ser) + 26 tRNA(Thr) + 8 tRNA(Trp) + 17 tRNA(Tyr) + 26 tRNA(Val) + YDR402C_peptide  (cytoplasm)

18275. r_YDR403W_peptide_translation
   2150 H2O + 1075 ATP + 1075 GTP + 21 Ala-tRNA(Ala) + 23 Arg-tRNA(Arg) + 24 Asn-tRNA(Asn) + 40 Asp-tRNA(Asp) + 12 Cys-tRNA(Cys) + 14 Gln-tRNA(Gln) + 35 Glu-tRNA(Glu) + 28 Gly-tRNA(Gly) + 18 His-tRNA(His) + 40 Ile-tRNA(Ile) + 42 Leu-tRNA(Leu) + 43 Lys-tRNA(Lys) + 9 Met-tRNA(Met) + 34 Phe-tRNA(Phe) + 20 Pro-tRNA(Pro) + 51 Ser-tRNA(Ser) + 24 Thr-tRNA(Thr) + 7 Trp-tRNA(Trp) + 19 Tyr-tRNA(Tyr) + 33 Val-tRNA(Val) => 2150 H+ + 2150 phosphate + 1075 ADP + 1075 GDP + 21 tRNA(Ala) + 23 tRNA(Arg) + 24 tRNA(Asn) + 40 tRNA(Asp) + 12 tRNA(Cys) + 14 tRNA(Gln) + 35 tRNA(Glu) + 28 tRNA(Gly) + 18 tRNA(His) + 40 tRNA(Ile) + 42 tRNA(Leu) + 43 tRNA(Lys) + 9 tRNA(Met) + 34 tRNA(Phe) + 20 tRNA(Pro) + 51 tRNA(Ser) + 24 tRNA(Thr) + 7 tRNA(Trp) + 19 tRNA(Tyr) + 33 tRNA(Val) + YDR403W_peptide  (cytoplasm)

18276. r_YDR408C_peptide_translation
   862 H2O + 431 ATP + 431 GTP + 21 Ala-tRNA(Ala) + 6 Arg-tRNA(Arg) + 6 Asn-tRNA(Asn) + 10 Asp-tRNA(Asp) + 5 Cys-tRNA(Cys) + 12 Gln-tRNA(Gln) + 17 Glu-tRNA(Glu) + 13 Gly-tRNA(Gly) + 7 His-tRNA(His) + 17 Ile-tRNA(Ile) + 23 Leu-tRNA(Leu) + 17 Lys-tRNA(Lys) + 4 Met-tRNA(Met) + 3 Phe-tRNA(Phe) + 9 Pro-tRNA(Pro) + 12 Ser-tRNA(Ser) + 9 Thr-tRNA(Thr) + 2 Trp-tRNA(Trp) + 6 Tyr-tRNA(Tyr) + 16 Val-tRNA(Val) => 862 H+ + 862 phosphate + 431 ADP + 431 GDP + 21 tRNA(Ala) + 6 tRNA(Arg) + 6 tRNA(Asn) + 10 tRNA(Asp) + 5 tRNA(Cys) + 12 tRNA(Gln) + 17 tRNA(Glu) + 13 tRNA(Gly) + 7 tRNA(His) + 17 tRNA(Ile) + 23 tRNA(Leu) + 17 tRNA(Lys) + 4 tRNA(Met) + 3 tRNA(Phe) + 9 tRNA(Pro) + 12 tRNA(Ser) + 9 tRNA(Thr) + 2 tRNA(Trp) + 6 tRNA(Tyr) + 16 tRNA(Val) + YDR408C_peptide  (cytoplasm)

18277. r_YDR410C_peptide_translation
   962 H2O + 481 ATP + 481 GTP + 10 Ala-tRNA(Ala) + 7 Arg-tRNA(Arg) + 8 Asn-tRNA(Asn) + 6 Asp-tRNA(Asp) + 3 Cys-tRNA(Cys) + 5 Gln-tRNA(Gln) + 14 Glu-tRNA(Glu) + 12 Gly-tRNA(Gly) + 11 His-tRNA(His) + 21 Ile-tRNA(Ile) + 32 Leu-tRNA(Leu) + 14 Lys-tRNA(Lys) + 5 Met-tRNA(Met) + 23 Phe-tRNA(Phe) + 8 Pro-tRNA(Pro) + 18 Ser-tRNA(Ser) + 11 Thr-tRNA(Thr) + 4 Trp-tRNA(Trp) + 13 Tyr-tRNA(Tyr) + 15 Val-tRNA(Val) => 962 H+ + 962 phosphate + 481 ADP + 481 GDP + 10 tRNA(Ala) + 7 tRNA(Arg) + 8 tRNA(Asn) + 6 tRNA(Asp) + 3 tRNA(Cys) + 5 tRNA(Gln) + 14 tRNA(Glu) + 12 tRNA(Gly) + 11 tRNA(His) + 21 tRNA(Ile) + 32 tRNA(Leu) + 14 tRNA(Lys) + 5 tRNA(Met) + 23 tRNA(Phe) + 8 tRNA(Pro) + 18 tRNA(Ser) + 11 tRNA(Thr) + 4 tRNA(Trp) + 13 tRNA(Tyr) + 15 tRNA(Val) + YDR410C_peptide  (cytoplasm)

18278. r_YDR428C_peptide_translation
   1050 H2O + 525 ATP + 525 GTP + 12 Ala-tRNA(Ala) + 10 Arg-tRNA(Arg) + 17 Asn-tRNA(Asn) + 16 Asp-tRNA(Asp) + 5 Cys-tRNA(Cys) + 13 Gln-tRNA(Gln) + 16 Glu-tRNA(Glu) + 10 Gly-tRNA(Gly) + 5 His-tRNA(His) + 19 Ile-tRNA(Ile) + 31 Leu-tRNA(Leu) + 14 Lys-tRNA(Lys) + 9 Met-tRNA(Met) + 10 Phe-tRNA(Phe) + 10 Pro-tRNA(Pro) + 18 Ser-tRNA(Ser) + 16 Thr-tRNA(Thr) + 2 Trp-tRNA(Trp) + 14 Tyr-tRNA(Tyr) + 15 Val-tRNA(Val) => 1050 H+ + 1050 phosphate + 525 ADP + 525 GDP + 12 tRNA(Ala) + 10 tRNA(Arg) + 17 tRNA(Asn) + 16 tRNA(Asp) + 5 tRNA(Cys) + 13 tRNA(Gln) + 16 tRNA(Glu) + 10 tRNA(Gly) + 5 tRNA(His) + 19 tRNA(Ile) + 31 tRNA(Leu) + 14 tRNA(Lys) + 9 tRNA(Met) + 10 tRNA(Phe) + 10 tRNA(Pro) + 18 tRNA(Ser) + 16 tRNA(Thr) + 2 tRNA(Trp) + 14 tRNA(Tyr) + 15 tRNA(Val) + YDR428C_peptide  (cytoplasm)

18279. r_YDR437W_peptide_translation
   566 H2O + 283 ATP + 283 GTP + 5 Ala-tRNA(Ala) + 2 Arg-tRNA(Arg) + 3 Asn-tRNA(Asn) + 11 Asp-tRNA(Asp) + 2 Cys-tRNA(Cys) + 5 Gln-tRNA(Gln) + 6 Glu-tRNA(Glu) + 6 Gly-tRNA(Gly) + His-tRNA(His) + 13 Ile-tRNA(Ile) + 20 Leu-tRNA(Leu) + 5 Lys-tRNA(Lys) + 8 Met-tRNA(Met) + 5 Phe-tRNA(Phe) + 6 Pro-tRNA(Pro) + 11 Ser-tRNA(Ser) + 14 Thr-tRNA(Thr) + 4 Trp-tRNA(Trp) + 9 Tyr-tRNA(Tyr) + 5 Val-tRNA(Val) => 566 H+ + 566 phosphate + 283 ADP + 283 GDP + 5 tRNA(Ala) + 2 tRNA(Arg) + 3 tRNA(Asn) + 11 tRNA(Asp) + 2 tRNA(Cys) + 5 tRNA(Gln) + 6 tRNA(Glu) + 6 tRNA(Gly) + tRNA(His) + 13 tRNA(Ile) + 20 tRNA(Leu) + 5 tRNA(Lys) + 8 tRNA(Met) + 5 tRNA(Phe) + 6 tRNA(Pro) + 11 tRNA(Ser) + 14 tRNA(Thr) + 4 tRNA(Trp) + 9 tRNA(Tyr) + 5 tRNA(Val) + YDR437W_peptide  (cytoplasm)

18280. r_YDR440W_peptide_translation
   2334 H2O + 1167 ATP + 1167 GTP + 20 Ala-tRNA(Ala) + 29 Arg-tRNA(Arg) + 41 Asn-tRNA(Asn) + 36 Asp-tRNA(Asp) + 10 Cys-tRNA(Cys) + 22 Gln-tRNA(Gln) + 32 Glu-tRNA(Glu) + 28 Gly-tRNA(Gly) + 10 His-tRNA(His) + 38 Ile-tRNA(Ile) + 53 Leu-tRNA(Leu) + 56 Lys-tRNA(Lys) + 11 Met-tRNA(Met) + 22 Phe-tRNA(Phe) + 27 Pro-tRNA(Pro) + 58 Ser-tRNA(Ser) + 33 Thr-tRNA(Thr) + 2 Trp-tRNA(Trp) + 25 Tyr-tRNA(Tyr) + 30 Val-tRNA(Val) => 2334 H+ + 2334 phosphate + 1167 ADP + 1167 GDP + 20 tRNA(Ala) + 29 tRNA(Arg) + 41 tRNA(Asn) + 36 tRNA(Asp) + 10 tRNA(Cys) + 22 tRNA(Gln) + 32 tRNA(Glu) + 28 tRNA(Gly) + 10 tRNA(His) + 38 tRNA(Ile) + 53 tRNA(Leu) + 56 tRNA(Lys) + 11 tRNA(Met) + 22 tRNA(Phe) + 27 tRNA(Pro) + 58 tRNA(Ser) + 33 tRNA(Thr) + 2 tRNA(Trp) + 25 tRNA(Tyr) + 30 tRNA(Val) + YDR440W_peptide  (cytoplasm)

18281. r_YDR441C_peptide_translation
   730 H2O + 365 ATP + 365 GTP + 14 Ala-tRNA(Ala) + 5 Arg-tRNA(Arg) + 2 Asn-tRNA(Asn) + 10 Asp-tRNA(Asp) + Cys-tRNA(Cys) + 5 Gln-tRNA(Gln) + 17 Glu-tRNA(Glu) + 15 Gly-tRNA(Gly) + 6 His-tRNA(His) + 16 Ile-tRNA(Ile) + 19 Leu-tRNA(Leu) + 10 Lys-tRNA(Lys) + 3 Met-tRNA(Met) + 16 Phe-tRNA(Phe) + 8 Pro-tRNA(Pro) + 10 Ser-tRNA(Ser) + 9 Thr-tRNA(Thr) + 3 Tyr-tRNA(Tyr) + 13 Val-tRNA(Val) => 730 H+ + 730 phosphate + 365 ADP + 365 GDP + 14 tRNA(Ala) + 5 tRNA(Arg) + 2 tRNA(Asn) + 10 tRNA(Asp) + tRNA(Cys) + 5 tRNA(Gln) + 17 tRNA(Glu) + 15 tRNA(Gly) + 6 tRNA(His) + 16 tRNA(Ile) + 19 tRNA(Leu) + 10 tRNA(Lys) + 3 tRNA(Met) + 16 tRNA(Phe) + 8 tRNA(Pro) + 10 tRNA(Ser) + 9 tRNA(Thr) + 3 tRNA(Tyr) + 13 tRNA(Val) + YDR441C_peptide  (cytoplasm)

18282. r_YDR452W_peptide_translation
   2702 H2O + 1351 ATP + 1351 GTP + 26 Ala-tRNA(Ala) + 33 Arg-tRNA(Arg) + 39 Asn-tRNA(Asn) + 49 Asp-tRNA(Asp) + 5 Cys-tRNA(Cys) + 16 Gln-tRNA(Gln) + 56 Glu-tRNA(Glu) + 33 Gly-tRNA(Gly) + 13 His-tRNA(His) + 43 Ile-tRNA(Ile) + 51 Leu-tRNA(Leu) + 68 Lys-tRNA(Lys) + 20 Met-tRNA(Met) + 35 Phe-tRNA(Phe) + 32 Pro-tRNA(Pro) + 45 Ser-tRNA(Ser) + 30 Thr-tRNA(Thr) + 11 Trp-tRNA(Trp) + 27 Tyr-tRNA(Tyr) + 43 Val-tRNA(Val) => 2702 H+ + 2702 phosphate + 1351 ADP + 1351 GDP + 26 tRNA(Ala) + 33 tRNA(Arg) + 39 tRNA(Asn) + 49 tRNA(Asp) + 5 tRNA(Cys) + 16 tRNA(Gln) + 56 tRNA(Glu) + 33 tRNA(Gly) + 13 tRNA(His) + 43 tRNA(Ile) + 51 tRNA(Leu) + 68 tRNA(Lys) + 20 tRNA(Met) + 35 tRNA(Phe) + 32 tRNA(Pro) + 45 tRNA(Ser) + 30 tRNA(Thr) + 11 tRNA(Trp) + 27 tRNA(Tyr) + 43 tRNA(Val) + YDR452W_peptide  (cytoplasm)

18283. r_YDR453C_peptide_translation
   790 H2O + 395 ATP + 395 GTP + 17 Ala-tRNA(Ala) + 6 Arg-tRNA(Arg) + 10 Asn-tRNA(Asn) + 12 Asp-tRNA(Asp) + 2 Cys-tRNA(Cys) + 5 Gln-tRNA(Gln) + 12 Glu-tRNA(Glu) + 14 Gly-tRNA(Gly) + 2 His-tRNA(His) + 12 Ile-tRNA(Ile) + 18 Leu-tRNA(Leu) + 18 Lys-tRNA(Lys) + 2 Met-tRNA(Met) + 11 Phe-tRNA(Phe) + 11 Pro-tRNA(Pro) + 10 Ser-tRNA(Ser) + 9 Thr-tRNA(Thr) + 3 Trp-tRNA(Trp) + 5 Tyr-tRNA(Tyr) + 18 Val-tRNA(Val) => 790 H+ + 790 phosphate + 395 ADP + 395 GDP + 17 tRNA(Ala) + 6 tRNA(Arg) + 10 tRNA(Asn) + 12 tRNA(Asp) + 2 tRNA(Cys) + 5 tRNA(Gln) + 12 tRNA(Glu) + 14 tRNA(Gly) + 2 tRNA(His) + 12 tRNA(Ile) + 18 tRNA(Leu) + 18 tRNA(Lys) + 2 tRNA(Met) + 11 tRNA(Phe) + 11 tRNA(Pro) + 10 tRNA(Ser) + 9 tRNA(Thr) + 3 tRNA(Trp) + 5 tRNA(Tyr) + 18 tRNA(Val) + YDR453C_peptide  (cytoplasm)

18284. r_YDR454C_peptide_translation
   754 H2O + 377 ATP + 377 GTP + 15 Ala-tRNA(Ala) + 7 Arg-tRNA(Arg) + 8 Asn-tRNA(Asn) + 11 Asp-tRNA(Asp) + Cys-tRNA(Cys) + 4 Gln-tRNA(Gln) + 15 Glu-tRNA(Glu) + 13 Gly-tRNA(Gly) + His-tRNA(His) + 11 Ile-tRNA(Ile) + 12 Leu-tRNA(Leu) + 19 Lys-tRNA(Lys) + 4 Met-tRNA(Met) + 11 Phe-tRNA(Phe) + 7 Pro-tRNA(Pro) + 19 Ser-tRNA(Ser) + 10 Thr-tRNA(Thr) + Trp-tRNA(Trp) + 6 Tyr-tRNA(Tyr) + 13 Val-tRNA(Val) => 754 H+ + 754 phosphate + 377 ADP + 377 GDP + 15 tRNA(Ala) + 7 tRNA(Arg) + 8 tRNA(Asn) + 11 tRNA(Asp) + tRNA(Cys) + 4 tRNA(Gln) + 15 tRNA(Glu) + 13 tRNA(Gly) + tRNA(His) + 11 tRNA(Ile) + 12 tRNA(Leu) + 19 tRNA(Lys) + 4 tRNA(Met) + 11 tRNA(Phe) + 7 tRNA(Pro) + 19 tRNA(Ser) + 10 tRNA(Thr) + tRNA(Trp) + 6 tRNA(Tyr) + 13 tRNA(Val) + YDR454C_peptide  (cytoplasm)

18285. r_YDR456W_peptide_translation
   2538 H2O + 1269 ATP + 1269 GTP + 37 Ala-tRNA(Ala) + 17 Arg-tRNA(Arg) + 35 Asn-tRNA(Asn) + 33 Asp-tRNA(Asp) + 7 Cys-tRNA(Cys) + 19 Gln-tRNA(Gln) + 26 Glu-tRNA(Glu) + 38 Gly-tRNA(Gly) + 8 His-tRNA(His) + 63 Ile-tRNA(Ile) + 76 Leu-tRNA(Leu) + 18 Lys-tRNA(Lys) + 17 Met-tRNA(Met) + 41 Phe-tRNA(Phe) + 28 Pro-tRNA(Pro) + 60 Ser-tRNA(Ser) + 38 Thr-tRNA(Thr) + 7 Trp-tRNA(Trp) + 23 Tyr-tRNA(Tyr) + 43 Val-tRNA(Val) => 2538 H+ + 2538 phosphate + 1269 ADP + 1269 GDP + 37 tRNA(Ala) + 17 tRNA(Arg) + 35 tRNA(Asn) + 33 tRNA(Asp) + 7 tRNA(Cys) + 19 tRNA(Gln) + 26 tRNA(Glu) + 38 tRNA(Gly) + 8 tRNA(His) + 63 tRNA(Ile) + 76 tRNA(Leu) + 18 tRNA(Lys) + 17 tRNA(Met) + 41 tRNA(Phe) + 28 tRNA(Pro) + 60 tRNA(Ser) + 38 tRNA(Thr) + 7 tRNA(Trp) + 23 tRNA(Tyr) + 43 tRNA(Val) + YDR456W_peptide  (cytoplasm)

18286. r_YDR481C_peptide_translation
   2270 H2O + 1135 ATP + 1135 GTP + 43 Ala-tRNA(Ala) + 24 Arg-tRNA(Arg) + 27 Asn-tRNA(Asn) + 44 Asp-tRNA(Asp) + 3 Cys-tRNA(Cys) + 20 Gln-tRNA(Gln) + 36 Glu-tRNA(Glu) + 37 Gly-tRNA(Gly) + 26 His-tRNA(His) + 25 Ile-tRNA(Ile) + 54 Leu-tRNA(Leu) + 28 Lys-tRNA(Lys) + 8 Met-tRNA(Met) + 25 Phe-tRNA(Phe) + 18 Pro-tRNA(Pro) + 49 Ser-tRNA(Ser) + 35 Thr-tRNA(Thr) + 5 Trp-tRNA(Trp) + 20 Tyr-tRNA(Tyr) + 40 Val-tRNA(Val) => 2270 H+ + 2270 phosphate + 1135 ADP + 1135 GDP + 43 tRNA(Ala) + 24 tRNA(Arg) + 27 tRNA(Asn) + 44 tRNA(Asp) + 3 tRNA(Cys) + 20 tRNA(Gln) + 36 tRNA(Glu) + 37 tRNA(Gly) + 26 tRNA(His) + 25 tRNA(Ile) + 54 tRNA(Leu) + 28 tRNA(Lys) + 8 tRNA(Met) + 25 tRNA(Phe) + 18 tRNA(Pro) + 49 tRNA(Ser) + 35 tRNA(Thr) + 5 tRNA(Trp) + 20 tRNA(Tyr) + 40 tRNA(Val) + YDR481C_peptide  (cytoplasm)

18287. r_YDR483W_peptide_translation
   1774 H2O + 887 ATP + 887 GTP + 32 Ala-tRNA(Ala) + 13 Arg-tRNA(Arg) + 27 Asn-tRNA(Asn) + 26 Asp-tRNA(Asp) + 8 Cys-tRNA(Cys) + 13 Gln-tRNA(Gln) + 38 Glu-tRNA(Glu) + 18 Gly-tRNA(Gly) + 10 His-tRNA(His) + 23 Ile-tRNA(Ile) + 32 Leu-tRNA(Leu) + 36 Lys-tRNA(Lys) + 8 Met-tRNA(Met) + 26 Phe-tRNA(Phe) + 20 Pro-tRNA(Pro) + 34 Ser-tRNA(Ser) + 20 Thr-tRNA(Thr) + 12 Trp-tRNA(Trp) + 28 Tyr-tRNA(Tyr) + 19 Val-tRNA(Val) => 1774 H+ + 1774 phosphate + 887 ADP + 887 GDP + 32 tRNA(Ala) + 13 tRNA(Arg) + 27 tRNA(Asn) + 26 tRNA(Asp) + 8 tRNA(Cys) + 13 tRNA(Gln) + 38 tRNA(Glu) + 18 tRNA(Gly) + 10 tRNA(His) + 23 tRNA(Ile) + 32 tRNA(Leu) + 36 tRNA(Lys) + 8 tRNA(Met) + 26 tRNA(Phe) + 20 tRNA(Pro) + 34 tRNA(Ser) + 20 tRNA(Thr) + 12 tRNA(Trp) + 28 tRNA(Tyr) + 19 tRNA(Val) + YDR483W_peptide  (cytoplasm)

18288. r_YDR487C_peptide_translation
   838 H2O + 419 ATP + 419 GTP + 19 Ala-tRNA(Ala) + 10 Arg-tRNA(Arg) + 7 Asn-tRNA(Asn) + 17 Asp-tRNA(Asp) + 6 Cys-tRNA(Cys) + 8 Gln-tRNA(Gln) + 11 Glu-tRNA(Glu) + 17 Gly-tRNA(Gly) + 7 His-tRNA(His) + 12 Ile-tRNA(Ile) + 18 Leu-tRNA(Leu) + 11 Lys-tRNA(Lys) + 9 Met-tRNA(Met) + 7 Phe-tRNA(Phe) + 8 Pro-tRNA(Pro) + 13 Ser-tRNA(Ser) + 14 Thr-tRNA(Thr) + 3 Tyr-tRNA(Tyr) + 12 Val-tRNA(Val) => 838 H+ + 838 phosphate + 419 ADP + 419 GDP + 19 tRNA(Ala) + 10 tRNA(Arg) + 7 tRNA(Asn) + 17 tRNA(Asp) + 6 tRNA(Cys) + 8 tRNA(Gln) + 11 tRNA(Glu) + 17 tRNA(Gly) + 7 tRNA(His) + 12 tRNA(Ile) + 18 tRNA(Leu) + 11 tRNA(Lys) + 9 tRNA(Met) + 7 tRNA(Phe) + 8 tRNA(Pro) + 13 tRNA(Ser) + 14 tRNA(Thr) + 3 tRNA(Tyr) + 12 tRNA(Val) + YDR487C_peptide  (cytoplasm)

18289. r_YDR497C_peptide_translation
   2342 H2O + 1171 ATP + 1171 GTP + 44 Ala-tRNA(Ala) + 19 Arg-tRNA(Arg) + 21 Asn-tRNA(Asn) + 20 Asp-tRNA(Asp) + 9 Cys-tRNA(Cys) + 20 Gln-tRNA(Gln) + 27 Glu-tRNA(Glu) + 51 Gly-tRNA(Gly) + 8 His-tRNA(His) + 60 Ile-tRNA(Ile) + 53 Leu-tRNA(Leu) + 24 Lys-tRNA(Lys) + 14 Met-tRNA(Met) + 37 Phe-tRNA(Phe) + 19 Pro-tRNA(Pro) + 49 Ser-tRNA(Ser) + 44 Thr-tRNA(Thr) + 8 Trp-tRNA(Trp) + 15 Tyr-tRNA(Tyr) + 43 Val-tRNA(Val) => 2342 H+ + 2342 phosphate + 1171 ADP + 1171 GDP + 44 tRNA(Ala) + 19 tRNA(Arg) + 21 tRNA(Asn) + 20 tRNA(Asp) + 9 tRNA(Cys) + 20 tRNA(Gln) + 27 tRNA(Glu) + 51 tRNA(Gly) + 8 tRNA(His) + 60 tRNA(Ile) + 53 tRNA(Leu) + 24 tRNA(Lys) + 14 tRNA(Met) + 37 tRNA(Phe) + 19 tRNA(Pro) + 49 tRNA(Ser) + 44 tRNA(Thr) + 8 tRNA(Trp) + 15 tRNA(Tyr) + 43 tRNA(Val) + YDR497C_peptide  (cytoplasm)

18290. r_YDR502C_peptide_translation
   1542 H2O + 771 ATP + 771 GTP + 34 Ala-tRNA(Ala) + 15 Arg-tRNA(Arg) + 6 Asn-tRNA(Asn) + 34 Asp-tRNA(Asp) + 5 Cys-tRNA(Cys) + 17 Gln-tRNA(Gln) + 22 Glu-tRNA(Glu) + 31 Gly-tRNA(Gly) + 6 His-tRNA(His) + 27 Ile-tRNA(Ile) + 29 Leu-tRNA(Leu) + 30 Lys-tRNA(Lys) + 8 Met-tRNA(Met) + 13 Phe-tRNA(Phe) + 16 Pro-tRNA(Pro) + 24 Ser-tRNA(Ser) + 24 Thr-tRNA(Thr) + 4 Trp-tRNA(Trp) + 15 Tyr-tRNA(Tyr) + 25 Val-tRNA(Val) => 1542 H+ + 1542 phosphate + 771 ADP + 771 GDP + 34 tRNA(Ala) + 15 tRNA(Arg) + 6 tRNA(Asn) + 34 tRNA(Asp) + 5 tRNA(Cys) + 17 tRNA(Gln) + 22 tRNA(Glu) + 31 tRNA(Gly) + 6 tRNA(His) + 27 tRNA(Ile) + 29 tRNA(Leu) + 30 tRNA(Lys) + 8 tRNA(Met) + 13 tRNA(Phe) + 16 tRNA(Pro) + 24 tRNA(Ser) + 24 tRNA(Thr) + 4 tRNA(Trp) + 15 tRNA(Tyr) + 25 tRNA(Val) + YDR502C_peptide  (cytoplasm)

18291. r_YDR503C_peptide_translation
   1102 H2O + 551 ATP + 551 GTP + 8 Ala-tRNA(Ala) + 14 Arg-tRNA(Arg) + 10 Asn-tRNA(Asn) + 16 Asp-tRNA(Asp) + 10 Cys-tRNA(Cys) + 5 Gln-tRNA(Gln) + 8 Glu-tRNA(Glu) + 12 Gly-tRNA(Gly) + 7 His-tRNA(His) + 23 Ile-tRNA(Ile) + 34 Leu-tRNA(Leu) + 15 Lys-tRNA(Lys) + 11 Met-tRNA(Met) + 15 Phe-tRNA(Phe) + 11 Pro-tRNA(Pro) + 24 Ser-tRNA(Ser) + 13 Thr-tRNA(Thr) + 7 Trp-tRNA(Trp) + 10 Tyr-tRNA(Tyr) + 22 Val-tRNA(Val) => 1102 H+ + 1102 phosphate + 551 ADP + 551 GDP + 8 tRNA(Ala) + 14 tRNA(Arg) + 10 tRNA(Asn) + 16 tRNA(Asp) + 10 tRNA(Cys) + 5 tRNA(Gln) + 8 tRNA(Glu) + 12 tRNA(Gly) + 7 tRNA(His) + 23 tRNA(Ile) + 34 tRNA(Leu) + 15 tRNA(Lys) + 11 tRNA(Met) + 15 tRNA(Phe) + 11 tRNA(Pro) + 24 tRNA(Ser) + 13 tRNA(Thr) + 7 tRNA(Trp) + 10 tRNA(Tyr) + 22 tRNA(Val) + YDR503C_peptide  (cytoplasm)

18292. r_YDR508C_peptide_translation
   2658 H2O + 1329 ATP + 1329 GTP + 54 Ala-tRNA(Ala) + 27 Arg-tRNA(Arg) + 29 Asn-tRNA(Asn) + 26 Asp-tRNA(Asp) + 13 Cys-tRNA(Cys) + 21 Gln-tRNA(Gln) + 35 Glu-tRNA(Glu) + 53 Gly-tRNA(Gly) + 10 His-tRNA(His) + 50 Ile-tRNA(Ile) + 57 Leu-tRNA(Leu) + 36 Lys-tRNA(Lys) + 20 Met-tRNA(Met) + 38 Phe-tRNA(Phe) + 24 Pro-tRNA(Pro) + 55 Ser-tRNA(Ser) + 27 Thr-tRNA(Thr) + 13 Trp-tRNA(Trp) + 26 Tyr-tRNA(Tyr) + 50 Val-tRNA(Val) => 2658 H+ + 2658 phosphate + 1329 ADP + 1329 GDP + 54 tRNA(Ala) + 27 tRNA(Arg) + 29 tRNA(Asn) + 26 tRNA(Asp) + 13 tRNA(Cys) + 21 tRNA(Gln) + 35 tRNA(Glu) + 53 tRNA(Gly) + 10 tRNA(His) + 50 tRNA(Ile) + 57 tRNA(Leu) + 36 tRNA(Lys) + 20 tRNA(Met) + 38 tRNA(Phe) + 24 tRNA(Pro) + 55 tRNA(Ser) + 27 tRNA(Thr) + 13 tRNA(Trp) + 26 tRNA(Tyr) + 50 tRNA(Val) + YDR508C_peptide  (cytoplasm)

18293. r_YDR513W_peptide_translation
   578 H2O + 289 ATP + 289 GTP + 9 Ala-tRNA(Ala) + 2 Arg-tRNA(Arg) + 8 Asn-tRNA(Asn) + 5 Asp-tRNA(Asp) + 2 Cys-tRNA(Cys) + 6 Gln-tRNA(Gln) + 11 Glu-tRNA(Glu) + 7 Gly-tRNA(Gly) + 2 His-tRNA(His) + 13 Ile-tRNA(Ile) + 15 Leu-tRNA(Leu) + 14 Lys-tRNA(Lys) + 4 Met-tRNA(Met) + 7 Phe-tRNA(Phe) + 5 Pro-tRNA(Pro) + 10 Ser-tRNA(Ser) + 10 Thr-tRNA(Thr) + 3 Tyr-tRNA(Tyr) + 11 Val-tRNA(Val) => 578 H+ + 578 phosphate + 289 ADP + 289 GDP + 9 tRNA(Ala) + 2 tRNA(Arg) + 8 tRNA(Asn) + 5 tRNA(Asp) + 2 tRNA(Cys) + 6 tRNA(Gln) + 11 tRNA(Glu) + 7 tRNA(Gly) + 2 tRNA(His) + 13 tRNA(Ile) + 15 tRNA(Leu) + 14 tRNA(Lys) + 4 tRNA(Met) + 7 tRNA(Phe) + 5 tRNA(Pro) + 10 tRNA(Ser) + 10 tRNA(Thr) + 3 tRNA(Tyr) + 11 tRNA(Val) + YDR513W_peptide  (cytoplasm)

18294. r_YDR516C_peptide_translation
   2006 H2O + 1003 ATP + 1003 GTP + 27 Ala-tRNA(Ala) + 28 Arg-tRNA(Arg) + 21 Asn-tRNA(Asn) + 26 Asp-tRNA(Asp) + 9 Cys-tRNA(Cys) + 14 Gln-tRNA(Gln) + 39 Glu-tRNA(Glu) + 38 Gly-tRNA(Gly) + 13 His-tRNA(His) + 32 Ile-tRNA(Ile) + 60 Leu-tRNA(Leu) + 28 Lys-tRNA(Lys) + 11 Met-tRNA(Met) + 19 Phe-tRNA(Phe) + 18 Pro-tRNA(Pro) + 36 Ser-tRNA(Ser) + 34 Thr-tRNA(Thr) + 2 Trp-tRNA(Trp) + 18 Tyr-tRNA(Tyr) + 28 Val-tRNA(Val) => 2006 H+ + 2006 phosphate + 1003 ADP + 1003 GDP + 27 tRNA(Ala) + 28 tRNA(Arg) + 21 tRNA(Asn) + 26 tRNA(Asp) + 9 tRNA(Cys) + 14 tRNA(Gln) + 39 tRNA(Glu) + 38 tRNA(Gly) + 13 tRNA(His) + 32 tRNA(Ile) + 60 tRNA(Leu) + 28 tRNA(Lys) + 11 tRNA(Met) + 19 tRNA(Phe) + 18 tRNA(Pro) + 36 tRNA(Ser) + 34 tRNA(Thr) + 2 tRNA(Trp) + 18 tRNA(Tyr) + 28 tRNA(Val) + YDR516C_peptide  (cytoplasm)

18295. r_YDR529C_peptide_translation
   514 H2O + 257 ATP + 257 GTP + 13 Ala-tRNA(Ala) + 7 Arg-tRNA(Arg) + 5 Asn-tRNA(Asn) + 7 Asp-tRNA(Asp) + Cys-tRNA(Cys) + 5 Gln-tRNA(Gln) + 12 Glu-tRNA(Glu) + 3 Gly-tRNA(Gly) + 3 His-tRNA(His) + 11 Ile-tRNA(Ile) + 16 Leu-tRNA(Leu) + 9 Lys-tRNA(Lys) + 3 Met-tRNA(Met) + 3 Phe-tRNA(Phe) + 8 Pro-tRNA(Pro) + 6 Ser-tRNA(Ser) + 4 Thr-tRNA(Thr) + Trp-tRNA(Trp) + 6 Tyr-tRNA(Tyr) + 5 Val-tRNA(Val) => 514 H+ + 514 phosphate + 257 ADP + 257 GDP + 13 tRNA(Ala) + 7 tRNA(Arg) + 5 tRNA(Asn) + 7 tRNA(Asp) + tRNA(Cys) + 5 tRNA(Gln) + 12 tRNA(Glu) + 3 tRNA(Gly) + 3 tRNA(His) + 11 tRNA(Ile) + 16 tRNA(Leu) + 9 tRNA(Lys) + 3 tRNA(Met) + 3 tRNA(Phe) + 8 tRNA(Pro) + 6 tRNA(Ser) + 4 tRNA(Thr) + tRNA(Trp) + 6 tRNA(Tyr) + 5 tRNA(Val) + YDR529C_peptide  (cytoplasm)

18296. r_YDR530C_peptide_translation
   1306 H2O + 653 ATP + 653 GTP + 16 Ala-tRNA(Ala) + 5 Arg-tRNA(Arg) + 17 Asn-tRNA(Asn) + 26 Asp-tRNA(Asp) + 8 Cys-tRNA(Cys) + 15 Gln-tRNA(Gln) + 21 Glu-tRNA(Glu) + 12 Gly-tRNA(Gly) + 12 His-tRNA(His) + 7 Ile-tRNA(Ile) + 38 Leu-tRNA(Leu) + 28 Lys-tRNA(Lys) + 9 Met-tRNA(Met) + 15 Phe-tRNA(Phe) + 22 Pro-tRNA(Pro) + 22 Ser-tRNA(Ser) + 19 Thr-tRNA(Thr) + 3 Trp-tRNA(Trp) + 10 Tyr-tRNA(Tyr) + 21 Val-tRNA(Val) => 1306 H+ + 1306 phosphate + 653 ADP + 653 GDP + 16 tRNA(Ala) + 5 tRNA(Arg) + 17 tRNA(Asn) + 26 tRNA(Asp) + 8 tRNA(Cys) + 15 tRNA(Gln) + 21 tRNA(Glu) + 12 tRNA(Gly) + 12 tRNA(His) + 7 tRNA(Ile) + 38 tRNA(Leu) + 28 tRNA(Lys) + 9 tRNA(Met) + 15 tRNA(Phe) + 22 tRNA(Pro) + 22 tRNA(Ser) + 19 tRNA(Thr) + 3 tRNA(Trp) + 10 tRNA(Tyr) + 21 tRNA(Val) + YDR530C_peptide  (cytoplasm)

18297. r_YDR531W_peptide_translation
   1474 H2O + 737 ATP + 737 GTP + 17 Ala-tRNA(Ala) + 9 Arg-tRNA(Arg) + 28 Asn-tRNA(Asn) + 17 Asp-tRNA(Asp) + 3 Cys-tRNA(Cys) + 13 Gln-tRNA(Gln) + 19 Glu-tRNA(Glu) + 35 Gly-tRNA(Gly) + 10 His-tRNA(His) + 34 Ile-tRNA(Ile) + 30 Leu-tRNA(Leu) + 21 Lys-tRNA(Lys) + 13 Met-tRNA(Met) + 21 Phe-tRNA(Phe) + 8 Pro-tRNA(Pro) + 36 Ser-tRNA(Ser) + 23 Thr-tRNA(Thr) + 3 Trp-tRNA(Trp) + 18 Tyr-tRNA(Tyr) + 10 Val-tRNA(Val) => 1474 H+ + 1474 phosphate + 737 ADP + 737 GDP + 17 tRNA(Ala) + 9 tRNA(Arg) + 28 tRNA(Asn) + 17 tRNA(Asp) + 3 tRNA(Cys) + 13 tRNA(Gln) + 19 tRNA(Glu) + 35 tRNA(Gly) + 10 tRNA(His) + 34 tRNA(Ile) + 30 tRNA(Leu) + 21 tRNA(Lys) + 13 tRNA(Met) + 21 tRNA(Phe) + 8 tRNA(Pro) + 36 tRNA(Ser) + 23 tRNA(Thr) + 3 tRNA(Trp) + 18 tRNA(Tyr) + 10 tRNA(Val) + YDR531W_peptide  (cytoplasm)

18298. r_YDR533C_peptide_translation
   954 H2O + 477 ATP + 477 GTP + 24 Ala-tRNA(Ala) + 4 Arg-tRNA(Arg) + 10 Asn-tRNA(Asn) + 23 Asp-tRNA(Asp) + Cys-tRNA(Cys) + 3 Gln-tRNA(Gln) + 11 Glu-tRNA(Glu) + 21 Gly-tRNA(Gly) + 5 His-tRNA(His) + 11 Ile-tRNA(Ile) + 17 Leu-tRNA(Leu) + 23 Lys-tRNA(Lys) + 2 Met-tRNA(Met) + 15 Phe-tRNA(Phe) + 9 Pro-tRNA(Pro) + 13 Ser-tRNA(Ser) + 17 Thr-tRNA(Thr) + 2 Trp-tRNA(Trp) + 8 Tyr-tRNA(Tyr) + 19 Val-tRNA(Val) => 954 H+ + 954 phosphate + 477 ADP + 477 GDP + 24 tRNA(Ala) + 4 tRNA(Arg) + 10 tRNA(Asn) + 23 tRNA(Asp) + tRNA(Cys) + 3 tRNA(Gln) + 11 tRNA(Glu) + 21 tRNA(Gly) + 5 tRNA(His) + 11 tRNA(Ile) + 17 tRNA(Leu) + 23 tRNA(Lys) + 2 tRNA(Met) + 15 tRNA(Phe) + 9 tRNA(Pro) + 13 tRNA(Ser) + 17 tRNA(Thr) + 2 tRNA(Trp) + 8 tRNA(Tyr) + 19 tRNA(Val) + YDR533C_peptide  (cytoplasm)

18299. r_YDR536W_peptide_translation
   2282 H2O + 1141 ATP + 1141 GTP + 43 Ala-tRNA(Ala) + 24 Arg-tRNA(Arg) + 27 Asn-tRNA(Asn) + 22 Asp-tRNA(Asp) + 9 Cys-tRNA(Cys) + 18 Gln-tRNA(Gln) + 31 Glu-tRNA(Glu) + 46 Gly-tRNA(Gly) + 8 His-tRNA(His) + 41 Ile-tRNA(Ile) + 53 Leu-tRNA(Leu) + 25 Lys-tRNA(Lys) + 16 Met-tRNA(Met) + 45 Phe-tRNA(Phe) + 15 Pro-tRNA(Pro) + 46 Ser-tRNA(Ser) + 40 Thr-tRNA(Thr) + 10 Trp-tRNA(Trp) + 20 Tyr-tRNA(Tyr) + 31 Val-tRNA(Val) => 2282 H+ + 2282 phosphate + 1141 ADP + 1141 GDP + 43 tRNA(Ala) + 24 tRNA(Arg) + 27 tRNA(Asn) + 22 tRNA(Asp) + 9 tRNA(Cys) + 18 tRNA(Gln) + 31 tRNA(Glu) + 46 tRNA(Gly) + 8 tRNA(His) + 41 tRNA(Ile) + 53 tRNA(Leu) + 25 tRNA(Lys) + 16 tRNA(Met) + 45 tRNA(Phe) + 15 tRNA(Pro) + 46 tRNA(Ser) + 40 tRNA(Thr) + 10 tRNA(Trp) + 20 tRNA(Tyr) + 31 tRNA(Val) + YDR536W_peptide  (cytoplasm)

18300. r_YDR538W_peptide_translation
   974 H2O + 487 ATP + 487 GTP + 19 Ala-tRNA(Ala) + 16 Arg-tRNA(Arg) + 4 Asn-tRNA(Asn) + 9 Asp-tRNA(Asp) + 4 Cys-tRNA(Cys) + 3 Gln-tRNA(Gln) + 11 Glu-tRNA(Glu) + 13 Gly-tRNA(Gly) + 7 His-tRNA(His) + 19 Ile-tRNA(Ile) + 26 Leu-tRNA(Leu) + 14 Lys-tRNA(Lys) + 6 Met-tRNA(Met) + 12 Phe-tRNA(Phe) + 14 Pro-tRNA(Pro) + 21 Ser-tRNA(Ser) + 22 Thr-tRNA(Thr) + 3 Trp-tRNA(Trp) + 3 Tyr-tRNA(Tyr) + 17 Val-tRNA(Val) => 974 H+ + 974 phosphate + 487 ADP + 487 GDP + 19 tRNA(Ala) + 16 tRNA(Arg) + 4 tRNA(Asn) + 9 tRNA(Asp) + 4 tRNA(Cys) + 3 tRNA(Gln) + 11 tRNA(Glu) + 13 tRNA(Gly) + 7 tRNA(His) + 19 tRNA(Ile) + 26 tRNA(Leu) + 14 tRNA(Lys) + 6 tRNA(Met) + 12 tRNA(Phe) + 14 tRNA(Pro) + 21 tRNA(Ser) + 22 tRNA(Thr) + 3 tRNA(Trp) + 3 tRNA(Tyr) + 17 tRNA(Val) + YDR538W_peptide  (cytoplasm)

18301. r_YDR539W_peptide_translation
   2018 H2O + 1009 ATP + 1009 GTP + 32 Ala-tRNA(Ala) + 14 Arg-tRNA(Arg) + 13 Asn-tRNA(Asn) + 30 Asp-tRNA(Asp) + 11 Cys-tRNA(Cys) + 13 Gln-tRNA(Gln) + 35 Glu-tRNA(Glu) + 33 Gly-tRNA(Gly) + 15 His-tRNA(His) + 38 Ile-tRNA(Ile) + 47 Leu-tRNA(Leu) + 39 Lys-tRNA(Lys) + 13 Met-tRNA(Met) + 21 Phe-tRNA(Phe) + 34 Pro-tRNA(Pro) + 29 Ser-tRNA(Ser) + 29 Thr-tRNA(Thr) + 7 Trp-tRNA(Trp) + 17 Tyr-tRNA(Tyr) + 34 Val-tRNA(Val) => 2018 H+ + 2018 phosphate + 1009 ADP + 1009 GDP + 32 tRNA(Ala) + 14 tRNA(Arg) + 13 tRNA(Asn) + 30 tRNA(Asp) + 11 tRNA(Cys) + 13 tRNA(Gln) + 35 tRNA(Glu) + 33 tRNA(Gly) + 15 tRNA(His) + 38 tRNA(Ile) + 47 tRNA(Leu) + 39 tRNA(Lys) + 13 tRNA(Met) + 21 tRNA(Phe) + 34 tRNA(Pro) + 29 tRNA(Ser) + 29 tRNA(Thr) + 7 tRNA(Trp) + 17 tRNA(Tyr) + 34 tRNA(Val) + YDR539W_peptide  (cytoplasm)

18302. r_YEL004W_peptide_translation
   1374 H2O + 687 ATP + 687 GTP + 11 Ala-tRNA(Ala) + 12 Arg-tRNA(Arg) + 19 Asn-tRNA(Asn) + 8 Asp-tRNA(Asp) + 9 Cys-tRNA(Cys) + 11 Gln-tRNA(Gln) + 9 Glu-tRNA(Glu) + 18 Gly-tRNA(Gly) + 7 His-tRNA(His) + 30 Ile-tRNA(Ile) + 46 Leu-tRNA(Leu) + 22 Lys-tRNA(Lys) + 5 Met-tRNA(Met) + 32 Phe-tRNA(Phe) + 9 Pro-tRNA(Pro) + 29 Ser-tRNA(Ser) + 24 Thr-tRNA(Thr) + 4 Trp-tRNA(Trp) + 16 Tyr-tRNA(Tyr) + 22 Val-tRNA(Val) => 1374 H+ + 1374 phosphate + 687 ADP + 687 GDP + 11 tRNA(Ala) + 12 tRNA(Arg) + 19 tRNA(Asn) + 8 tRNA(Asp) + 9 tRNA(Cys) + 11 tRNA(Gln) + 9 tRNA(Glu) + 18 tRNA(Gly) + 7 tRNA(His) + 30 tRNA(Ile) + 46 tRNA(Leu) + 22 tRNA(Lys) + 5 tRNA(Met) + 32 tRNA(Phe) + 9 tRNA(Pro) + 29 tRNA(Ser) + 24 tRNA(Thr) + 4 tRNA(Trp) + 16 tRNA(Tyr) + 22 tRNA(Val) + YEL004W_peptide  (cytoplasm)

18303. r_YEL006W_peptide_translation
   1346 H2O + 673 ATP + 673 GTP + 30 Ala-tRNA(Ala) + 12 Arg-tRNA(Arg) + 17 Asn-tRNA(Asn) + 10 Asp-tRNA(Asp) + 2 Cys-tRNA(Cys) + 15 Gln-tRNA(Gln) + 8 Glu-tRNA(Glu) + 22 Gly-tRNA(Gly) + 6 His-tRNA(His) + 19 Ile-tRNA(Ile) + 35 Leu-tRNA(Leu) + 22 Lys-tRNA(Lys) + 10 Met-tRNA(Met) + 19 Phe-tRNA(Phe) + 14 Pro-tRNA(Pro) + 26 Ser-tRNA(Ser) + 30 Thr-tRNA(Thr) + Trp-tRNA(Trp) + 17 Tyr-tRNA(Tyr) + 21 Val-tRNA(Val) => 1346 H+ + 1346 phosphate + 673 ADP + 673 GDP + 30 tRNA(Ala) + 12 tRNA(Arg) + 17 tRNA(Asn) + 10 tRNA(Asp) + 2 tRNA(Cys) + 15 tRNA(Gln) + 8 tRNA(Glu) + 22 tRNA(Gly) + 6 tRNA(His) + 19 tRNA(Ile) + 35 tRNA(Leu) + 22 tRNA(Lys) + 10 tRNA(Met) + 19 tRNA(Phe) + 14 tRNA(Pro) + 26 tRNA(Ser) + 30 tRNA(Thr) + tRNA(Trp) + 17 tRNA(Tyr) + 21 tRNA(Val) + YEL006W_peptide  (cytoplasm)

18304. r_YEL017C_A_peptide_translation
   178 H2O + 89 ATP + 89 GTP + 3 Ala-tRNA(Ala) + 4 Arg-tRNA(Arg) + Cys-tRNA(Cys) + 3 Gln-tRNA(Gln) + 4 Gly-tRNA(Gly) + 7 Ile-tRNA(Ile) + 6 Leu-tRNA(Leu) + Lys-tRNA(Lys) + 3 Met-tRNA(Met) + 2 Phe-tRNA(Phe) + Pro-tRNA(Pro) + 2 Ser-tRNA(Ser) + 2 Thr-tRNA(Thr) + Trp-tRNA(Trp) + Tyr-tRNA(Tyr) + 3 Val-tRNA(Val) => 178 H+ + 178 phosphate + 89 ADP + 89 GDP + 3 tRNA(Ala) + 4 tRNA(Arg) + tRNA(Cys) + 3 tRNA(Gln) + 4 tRNA(Gly) + 7 tRNA(Ile) + 6 tRNA(Leu) + tRNA(Lys) + 3 tRNA(Met) + 2 tRNA(Phe) + tRNA(Pro) + 2 tRNA(Ser) + 2 tRNA(Thr) + tRNA(Trp) + tRNA(Tyr) + 3 tRNA(Val) + YEL017C_A_peptide  (cytoplasm)

18305. r_YEL021W_peptide_translation
   1074 H2O + 537 ATP + 537 GTP + 25 Ala-tRNA(Ala) + 14 Arg-tRNA(Arg) + 6 Asn-tRNA(Asn) + 19 Asp-tRNA(Asp) + 4 Cys-tRNA(Cys) + 8 Gln-tRNA(Gln) + 17 Glu-tRNA(Glu) + 27 Gly-tRNA(Gly) + 4 His-tRNA(His) + 14 Ile-tRNA(Ile) + 26 Leu-tRNA(Leu) + 22 Lys-tRNA(Lys) + 7 Met-tRNA(Met) + 8 Phe-tRNA(Phe) + 7 Pro-tRNA(Pro) + 12 Ser-tRNA(Ser) + 17 Thr-tRNA(Thr) + 3 Trp-tRNA(Trp) + 9 Tyr-tRNA(Tyr) + 19 Val-tRNA(Val) => 1074 H+ + 1074 phosphate + 537 ADP + 537 GDP + 25 tRNA(Ala) + 14 tRNA(Arg) + 6 tRNA(Asn) + 19 tRNA(Asp) + 4 tRNA(Cys) + 8 tRNA(Gln) + 17 tRNA(Glu) + 27 tRNA(Gly) + 4 tRNA(His) + 14 tRNA(Ile) + 26 tRNA(Leu) + 22 tRNA(Lys) + 7 tRNA(Met) + 8 tRNA(Phe) + 7 tRNA(Pro) + 12 tRNA(Ser) + 17 tRNA(Thr) + 3 tRNA(Trp) + 9 tRNA(Tyr) + 19 tRNA(Val) + YEL021W_peptide  (cytoplasm)

18306. r_YEL024W_peptide_translation
   866 H2O + 433 ATP + 433 GTP + 18 Ala-tRNA(Ala) + 9 Arg-tRNA(Arg) + 7 Asn-tRNA(Asn) + 14 Asp-tRNA(Asp) + 5 Cys-tRNA(Cys) + 5 Gln-tRNA(Gln) + 8 Glu-tRNA(Glu) + 18 Gly-tRNA(Gly) + 5 His-tRNA(His) + 13 Ile-tRNA(Ile) + 17 Leu-tRNA(Leu) + 15 Lys-tRNA(Lys) + 9 Met-tRNA(Met) + 8 Phe-tRNA(Phe) + 12 Pro-tRNA(Pro) + 18 Ser-tRNA(Ser) + 11 Thr-tRNA(Thr) + 3 Trp-tRNA(Trp) + 5 Tyr-tRNA(Tyr) + 16 Val-tRNA(Val) => 866 H+ + 866 phosphate + 433 ADP + 433 GDP + 18 tRNA(Ala) + 9 tRNA(Arg) + 7 tRNA(Asn) + 14 tRNA(Asp) + 5 tRNA(Cys) + 5 tRNA(Gln) + 8 tRNA(Glu) + 18 tRNA(Gly) + 5 tRNA(His) + 13 tRNA(Ile) + 17 tRNA(Leu) + 15 tRNA(Lys) + 9 tRNA(Met) + 8 tRNA(Phe) + 12 tRNA(Pro) + 18 tRNA(Ser) + 11 tRNA(Thr) + 3 tRNA(Trp) + 5 tRNA(Tyr) + 16 tRNA(Val) + YEL024W_peptide  (cytoplasm)

18307. r_YEL027W_peptide_translation
   646 H2O + 323 ATP + 323 GTP + 19 Ala-tRNA(Ala) + 4 Arg-tRNA(Arg) + 2 Asn-tRNA(Asn) + 3 Asp-tRNA(Asp) + 6 Cys-tRNA(Cys) + 6 Gln-tRNA(Gln) + 2 Glu-tRNA(Glu) + 22 Gly-tRNA(Gly) + 16 Ile-tRNA(Ile) + 22 Leu-tRNA(Leu) + 3 Lys-tRNA(Lys) + 4 Met-tRNA(Met) + 8 Phe-tRNA(Phe) + 5 Pro-tRNA(Pro) + 10 Ser-tRNA(Ser) + 6 Thr-tRNA(Thr) + 6 Tyr-tRNA(Tyr) + 17 Val-tRNA(Val) => 646 H+ + 646 phosphate + 323 ADP + 323 GDP + 19 tRNA(Ala) + 4 tRNA(Arg) + 2 tRNA(Asn) + 3 tRNA(Asp) + 6 tRNA(Cys) + 6 tRNA(Gln) + 2 tRNA(Glu) + 22 tRNA(Gly) + 16 tRNA(Ile) + 22 tRNA(Leu) + 3 tRNA(Lys) + 4 tRNA(Met) + 8 tRNA(Phe) + 5 tRNA(Pro) + 10 tRNA(Ser) + 6 tRNA(Thr) + 6 tRNA(Tyr) + 17 tRNA(Val) + YEL027W_peptide  (cytoplasm)

18308. r_YEL029C_peptide_translation
   1254 H2O + 627 ATP + 627 GTP + 14 Ala-tRNA(Ala) + 10 Arg-tRNA(Arg) + 13 Asn-tRNA(Asn) + 20 Asp-tRNA(Asp) + 7 Cys-tRNA(Cys) + 12 Gln-tRNA(Gln) + 18 Glu-tRNA(Glu) + 18 Gly-tRNA(Gly) + 6 His-tRNA(His) + 21 Ile-tRNA(Ile) + 34 Leu-tRNA(Leu) + 25 Lys-tRNA(Lys) + 12 Met-tRNA(Met) + 13 Phe-tRNA(Phe) + 12 Pro-tRNA(Pro) + 18 Ser-tRNA(Ser) + 19 Thr-tRNA(Thr) + 2 Trp-tRNA(Trp) + 17 Tyr-tRNA(Tyr) + 22 Val-tRNA(Val) => 1254 H+ + 1254 phosphate + 627 ADP + 627 GDP + 14 tRNA(Ala) + 10 tRNA(Arg) + 13 tRNA(Asn) + 20 tRNA(Asp) + 7 tRNA(Cys) + 12 tRNA(Gln) + 18 tRNA(Glu) + 18 tRNA(Gly) + 6 tRNA(His) + 21 tRNA(Ile) + 34 tRNA(Leu) + 25 tRNA(Lys) + 12 tRNA(Met) + 13 tRNA(Phe) + 12 tRNA(Pro) + 18 tRNA(Ser) + 19 tRNA(Thr) + 2 tRNA(Trp) + 17 tRNA(Tyr) + 22 tRNA(Val) + YEL029C_peptide  (cytoplasm)

18309. r_YEL031W_peptide_translation
   4866 H2O + 2433 ATP + 2433 GTP + 93 Ala-tRNA(Ala) + 44 Arg-tRNA(Arg) + 46 Asn-tRNA(Asn) + 61 Asp-tRNA(Asp) + 13 Cys-tRNA(Cys) + 41 Gln-tRNA(Gln) + 75 Glu-tRNA(Glu) + 72 Gly-tRNA(Gly) + 21 His-tRNA(His) + 83 Ile-tRNA(Ile) + 136 Leu-tRNA(Leu) + 82 Lys-tRNA(Lys) + 32 Met-tRNA(Met) + 69 Phe-tRNA(Phe) + 63 Pro-tRNA(Pro) + 89 Ser-tRNA(Ser) + 68 Thr-tRNA(Thr) + 12 Trp-tRNA(Trp) + 35 Tyr-tRNA(Tyr) + 81 Val-tRNA(Val) => 4866 H+ + 4866 phosphate + 2433 ADP + 2433 GDP + 93 tRNA(Ala) + 44 tRNA(Arg) + 46 tRNA(Asn) + 61 tRNA(Asp) + 13 tRNA(Cys) + 41 tRNA(Gln) + 75 tRNA(Glu) + 72 tRNA(Gly) + 21 tRNA(His) + 83 tRNA(Ile) + 136 tRNA(Leu) + 82 tRNA(Lys) + 32 tRNA(Met) + 69 tRNA(Phe) + 63 tRNA(Pro) + 89 tRNA(Ser) + 68 tRNA(Thr) + 12 tRNA(Trp) + 35 tRNA(Tyr) + 81 tRNA(Val) + YEL031W_peptide  (cytoplasm)